Pathway: Lipoic acid metabolism - Sphingopyxis sp. USTB-05
KEGG pathway spus00785
Organism: Sphingopyxis sp. USTB-05 (Prokaryotes > Bacteria > Alphaproteobacteria > Sphingopyxis)
The steps and any description are KEGG's general ones. This genome's genes are matched to them by orthology.
Only part of this genome's gene assignments is listed here.
Class: Metabolism > Metabolism of cofactors and vitamins

## Pyruvate oxidation, pyruvate => acetyl-CoA (module M00307, complete in this genome)
Step 1: Pyruvate + Thiamin diphosphate => 2-(alpha-Hydroxyethyl)thiamine diphosphate. Pyruvate + Thiamin diphosphate <=> 2-(alpha-Hydroxyethyl)thiamine diphosphate + CO2 (R00014, EC 1.2.4.1). Catalysed by pyruvate dehydrogenase E1 component subunit alpha: pdhA (KEC45_06170); pyruvate dehydrogenase E1 component subunit beta: KEC45_06175.
Step 2: 2-(alpha-Hydroxyethyl)thiamine diphosphate + Enzyme N6-(lipoyl)lysine <=> [Dihydrolipoyllysine-residue acetyltransferase] S-acetyldihydrolipoyllysine + Thiamin diphosphate (R03270, EC 1.2.4.1). Catalysed by pyruvate dehydrogenase E1 component subunit alpha: pdhA; pyruvate dehydrogenase E1 component subunit beta: KEC45_06175.
Step 3: [Dihydrolipoyllysine-residue acetyltransferase] S-acetyldihydrolipoyllysine => Acetyl-CoA + Enzyme N6-(dihydrolipoyl)lysine. Acetyl-CoA + Enzyme N6-(dihydrolipoyl)lysine <=> CoA + [Dihydrolipoyllysine-residue acetyltransferase] S-acetyldihydrolipoyllysine (R02569, EC 2.3.1.12). Catalysed by pyruvate dehydrogenase E2 component (dihydrolipoyllysine-residue acetyltransferase): KEC45_08620.
* Alternative to steps 1-3: Pyruvate => Acetyl-CoA. Pyruvate + CoA + NAD+ <=> Acetyl-CoA + CO2 + NADH + H+ (R00209, EC 1.2.1.104). Catalysed by pyruvate dehydrogenase E1 component subunit alpha: pdhA; pyruvate dehydrogenase E1 component subunit beta: KEC45_06175; dihydrolipoyl dehydrogenase: lpdA (KEC45_01075), lpdA (KEC45_08615); pyruvate dehydrogenase E2 component (dihydrolipoyllysine-residue acetyltransferase): KEC45_08620.
Step 4: Enzyme N6-(dihydrolipoyl)lysine <=> Enzyme N6-(lipoyl)lysine. Enzyme N6-(dihydrolipoyl)lysine + NAD+ <=> Enzyme N6-(lipoyl)lysine + NADH + H+ (R07618, EC 1.8.1.4). Catalysed by dihydrolipoyl dehydrogenase: lpdA.

## Lipoic acid biosynthesis, plants and bacteria, octanoyl-ACP => dihydrolipoyl-E2/H (module M00881, complete in this genome)
Step 1: Octanoyl-[acp] => [Lipoyl-carrier protein E2]-N6-octanoyl-L-lysine. Octanoyl-[acp] + Lipoyl-carrier protein E2 <=> [Lipoyl-carrier protein E2]-N6-octanoyl-L-lysine + Acyl-carrier protein (R12427, EC 2.3.1.181). Catalysed by lipoyl(octanoyl) transferase: lipB (KEC45_09600).
Step 2: [Lipoyl-carrier protein E2]-N6-octanoyl-L-lysine => Enzyme N6-(dihydrolipoyl)lysine. [Lipoyl-carrier protein E2]-N6-octanoyl-L-lysine + [Fe-S] cluster scaffold protein carrying a [4Fe-4S]2+ cluster + 2 S-Adenosyl-L-methionine + 2 Reduced [2Fe-2S] ferredoxin + 8 H+ <=> Enzyme N6-(dihydrolipoyl)lysine + [Fe-S] cluster scaffold protein + 2 Hydrogen sulfide + 4 Fe2+ + 2 L-Methionine + 2 5'-Deoxyadenosine + 2 Oxidized [2Fe-2S] ferredoxin (R12423, EC 2.8.1.8). Catalysed by lipoyl synthase: lipA (KEC45_08435).
Step 3: From the substrate of step 1: Octanoyl-[acp] => [Glycine cleavage system H]-N6-octanoyl-L-lysine. Octanoyl-[acp] + Glycine cleavage system H <=> [Glycine cleavage system H]-N6-octanoyl-L-lysine + Acyl-carrier protein (R12428, EC 2.3.1.181). Catalysed by lipoyl(octanoyl) transferase: lipB.
Step 4: [Glycine cleavage system H]-N6-octanoyl-L-lysine => Dihydrolipoylprotein. [Glycine cleavage system H]-N6-octanoyl-L-lysine + [Fe-S] cluster scaffold protein carrying a [4Fe-4S]2+ cluster + 2 S-Adenosyl-L-methionine + 2 Reduced [2Fe-2S] ferredoxin + 8 H+ <=> Dihydrolipoylprotein + [Fe-S] cluster scaffold protein + 2 Hydrogen sulfide + 4 Fe2+ + 2 L-Methionine + 2 5'-Deoxyadenosine + 2 Oxidized [2Fe-2S] ferredoxin (R12424, EC 2.8.1.8). Catalysed by lipoyl synthase: lipA.

## Glycine cleavage system (module M00621, complete in this genome)
Step 1: Glycine + Lipoylprotein <=> [Protein]-S8-aminomethyldihydrolipoyllysine + CO2 (R03425, EC 1.4.4.2). Catalysed by glycine cleavage system P protein (glycine dehydrogenase) subunit 1: gcvPA (KEC45_12720); glycine cleavage system P protein (glycine dehydrogenase) subunit 2: gcvPB (KEC45_12715).
Step 2: [Protein]-S8-aminomethyldihydrolipoyllysine + Tetrahydrofolate <=> Dihydrolipoylprotein + 5,10-Methylenetetrahydrofolate + Ammonia (R04125, EC 2.1.2.10). Catalysed by glycine cleavage system T protein (aminomethyltransferase): gcvT (KEC45_12735).
Step 3: Dihydrolipoylprotein <=> Lipoylprotein. Dihydrolipoylprotein + NAD+ <=> Lipoylprotein + NADH + H+ (R03815, EC 1.8.1.4). Catalysed by dihydrolipoyl dehydrogenase: lpdA.
Step 4: From the substrate of step 2: Glycine + Tetrahydrofolate => Ammonia + 5,10-Methylenetetrahydrofolate. Glycine + Tetrahydrofolate + NAD+ <=> 5,10-Methylenetetrahydrofolate + Ammonia + CO2 + NADH + H+ (R01221, EC 1.4.1.27). Catalysed by glycine cleavage system P protein (glycine dehydrogenase) subunit 1: gcvPA; glycine cleavage system P protein (glycine dehydrogenase) subunit 2: gcvPB; dihydrolipoyl dehydrogenase: lpdA; glycine cleavage system T protein (aminomethyltransferase): gcvT; glycine cleavage system H protein: gcvH (KEC45_12730).

## Further reactions
* 2-Oxoglutarate + Thiamin diphosphate => 3-Carboxy-1-hydroxypropyl-ThPP. 2-Oxoglutarate + Thiamin diphosphate <=> 3-Carboxy-1-hydroxypropyl-ThPP + CO2 (R00621, EC 1.2.4.2). Catalysed by 2-oxoglutarate dehydrogenase E1 component: KEC45_01060.
* 3-Carboxy-1-hydroxypropyl-ThPP + Enzyme N6-(lipoyl)lysine <=> [Dihydrolipoyllysine-residue succinyltransferase] S-succinyldihydrolipoyllysine + Thiamin diphosphate (R03316, EC 1.2.4.2). Catalysed by 2-oxoglutarate dehydrogenase E1 component: KEC45_01060.
* Links Thiamin diphosphate + 3-Methyl-2-oxobutanoic acid and 2-Methyl-1-hydroxypropyl-ThPP. 3-Methyl-2-oxobutanoic acid + Thiamin diphosphate <=> 2-Methyl-1-hydroxypropyl-ThPP + CO2 (R07599, EC 1.2.4.4). Catalysed by 2-oxoisovalerate dehydrogenase E1 component subunit alpha: KEC45_09285.
* Links 2-Methyl-1-hydroxypropyl-ThPP + Enzyme N6-(lipoyl)lysine and Thiamin diphosphate + [Dihydrolipoyllysine-residue (2-methylpropanoyl)transferase] S-(2-methylpropanoyl)dihydrolipoyllysine. 2-Methyl-1-hydroxypropyl-ThPP + Enzyme N6-(lipoyl)lysine <=> [Dihydrolipoyllysine-residue (2-methylpropanoyl)transferase] S-(2-methylpropanoyl)dihydrolipoyllysine + Thiamin diphosphate (R07600, EC 1.2.4.4). Catalysed by 2-oxoisovalerate dehydrogenase E1 component subunit alpha: KEC45_09285.
* Links Thiamin diphosphate + 4-Methyl-2-oxopentanoate and 3-Methyl-1-hydroxybutyl-ThPP. 4-Methyl-2-oxopentanoate + Thiamin diphosphate <=> 3-Methyl-1-hydroxybutyl-ThPP + CO2 (R07601, EC 1.2.4.4). Catalysed by 2-oxoisovalerate dehydrogenase E1 component subunit alpha: KEC45_09285.
* Links 3-Methyl-1-hydroxybutyl-ThPP + Enzyme N6-(lipoyl)lysine and Thiamin diphosphate + [Dihydrolipoyllysine-residue (2-methylpropanoyl)transferase] S-(3-methylbutanoyl)dihydrolipoyllysine. 3-Methyl-1-hydroxybutyl-ThPP + Enzyme N6-(lipoyl)lysine <=> [Dihydrolipoyllysine-residue (2-methylpropanoyl)transferase] S-(3-methylbutanoyl)dihydrolipoyllysine + Thiamin diphosphate (R07602, EC 1.2.4.4). Catalysed by 2-oxoisovalerate dehydrogenase E1 component subunit alpha: KEC45_09285.
* Links Thiamin diphosphate + (S)-3-Methyl-2-oxopentanoic acid and 2-Methyl-1-hydroxybutyl-ThPP. (S)-3-Methyl-2-oxopentanoic acid + Thiamin diphosphate <=> 2-Methyl-1-hydroxybutyl-ThPP + CO2 (R07603, EC 1.2.4.4). Catalysed by 2-oxoisovalerate dehydrogenase E1 component subunit alpha: KEC45_09285.
* Links 2-Methyl-1-hydroxybutyl-ThPP + Enzyme N6-(lipoyl)lysine and Thiamin diphosphate + [Dihydrolipoyllysine-residue (2-methylpropanoyl)transferase] S-(2-methylbutanoyl)dihydrolipoyllysine. 2-Methyl-1-hydroxybutyl-ThPP + Enzyme N6-(lipoyl)lysine <=> [Dihydrolipoyllysine-residue (2-methylpropanoyl)transferase] S-(2-methylbutanoyl)dihydrolipoyllysine + Thiamin diphosphate (R07604, EC 1.2.4.4). Catalysed by 2-oxoisovalerate dehydrogenase E1 component subunit alpha: KEC45_09285.
* [Dihydrolipoyllysine-residue succinyltransferase] S-glutaryldihydrolipoyllysine => Enzyme N6-(dihydrolipoyl)lysine + Glutaryl-CoA. Glutaryl-CoA + Enzyme N6-(dihydrolipoyl)lysine <=> CoA + [Dihydrolipoyllysine-residue succinyltransferase] S-glutaryldihydrolipoyllysine (R02571, EC 2.3.1.61). Catalysed by 2-oxoglutarate dehydrogenase E2 component (dihydrolipoamide succinyltransferase): odhB (KEC45_01065).
* [Dihydrolipoyllysine-residue succinyltransferase] S-succinyldihydrolipoyllysine => Succinyl-CoA + Enzyme N6-(dihydrolipoyl)lysine. Succinyl-CoA + Enzyme N6-(dihydrolipoyl)lysine <=> CoA + [Dihydrolipoyllysine-residue succinyltransferase] S-succinyldihydrolipoyllysine (R02570, EC 2.3.1.61). Catalysed by 2-oxoglutarate dehydrogenase E2 component (dihydrolipoamide succinyltransferase): odhB.

## Modules complete in this genome
* Glycine cleavage system (M00621)
* Pyruvate oxidation, pyruvate => acetyl-CoA (M00307)
* Lipoic acid biosynthesis, plants and bacteria, octanoyl-ACP => dihydrolipoyl-E2/H (M00881)
